Organism: Homo sapiens
Location: Isoform C:Nucleus
General function: Involved in intracellular signaling pathway
Specific function: Potential tumor suppressor. Required for death receptor- dependent apoptosis. Mediates activation of STK4 during Fas- induced apoptosis. When associated with MOAP1, promotes BAX conformational change and translocation to mitochondrial membranes in response to TNF and TNFSF10 stimulation. Isoform A interacts with CDC20, an activator of the anaphase-promoting complex, APC, resulting in the inhibition of APC activity and mitotic progression. Inhibits proliferation by negatively regulating cell cycle progression at the level of G1/S-phase transition by regulating accumulation of cyclin D1 protein. Isoform C has been shown not to perform these roles, no function has been identified for this isoform. Isoform A disrupts interactions among MDM2, DAXX and USP7, thus contributing to the efficient activation of TP53 by promoting MDM2 self-ubiquitination in cell-cycle checkpoint control in response to DNA damage
Domains: C1_1 (PF00130), RA (PF00788)

Associated metabolites:
DG(14:0/14:0/0:0); DG(14:0/14:1(9Z)/0:0); DG(14:0/15:0/0:0); DG(14:0/16:0/0:0); DG(14:0/16:1(9Z)/0:0); DG(14:0/18:0/0:0); DG(14:0/18:1(11Z)/0:0); DG(14:0/18:1(9Z)/0:0); DG(14:0/18:2(9Z,12Z)/0:0); DG(14:0/18:3(6Z,9Z,12Z)/0:0); DG(14:0/18:3(9Z,12Z,15Z)/0:0); DG(14:0/18:4(6Z,9Z,12Z,15Z)/0:0); DG(14:0/20:0/0:0); DG(14:0/20:1(11Z)/0:0); DG(14:0/20:2(11Z,14Z)/0:0); DG(14:0/20:3(5Z,8Z,11Z)/0:0); DG(14:0/20:3(8Z,11Z,14Z)/0:0); DG(14:0/20:4(5Z,8Z,11Z,14Z)/0:0); DG(14:0/20:4(8Z,11Z,14Z,17Z)/0:0); DG(14:0/20:5(5Z,8Z,11Z,14Z,17Z)/0:0); DG(14:0/22:0/0:0); DG(14:0/22:1(13Z)/0:0); DG(14:0/22:2(13Z,16Z)/0:0); DG(14:0/22:4(7Z,10Z,13Z,16Z)/0:0); DG(14:0/22:5(4Z,7Z,10Z,13Z,16Z)/0:0); DG(14:0/22:5(7Z,10Z,13Z,16Z,19Z)/0:0); DG(14:0/22:6(4Z,7Z,10Z,13Z,16Z,19Z)/0:0); DG(14:0/24:0/0:0); DG(14:0/24:1(15Z)/0:0); DG(14:1(9Z)/14:0/0:0); DG(14:1(9Z)/14:1(9Z)/0:0); DG(14:1(9Z)/15:0/0:0); DG(14:1(9Z)/16:0/0:0); DG(14:1(9Z)/16:1(9Z)/0:0); DG(14:1(9Z)/18:0/0:0); DG(14:1(9Z)/18:1(11Z)/0:0); DG(14:1(9Z)/18:1(9Z)/0:0); DG(14:1(9Z)/18:2(9Z,12Z)/0:0); DG(14:1(9Z)/18:3(6Z,9Z,12Z)/0:0); DG(14:1(9Z)/18:3(9Z,12Z,15Z)/0:0); DG(14:1(9Z)/18:4(6Z,9Z,12Z,15Z)/0:0); DG(14:1(9Z)/20:0/0:0); DG(14:1(9Z)/20:1(11Z)/0:0); DG(14:1(9Z)/20:2(11Z,14Z)/0:0); DG(14:1(9Z)/20:3(5Z,8Z,11Z)/0:0); DG(14:1(9Z)/20:3(8Z,11Z,14Z)/0:0); DG(14:1(9Z)/20:4(5Z,8Z,11Z,14Z)/0:0); DG(14:1(9Z)/20:4(8Z,11Z,14Z,17Z)/0:0); DG(14:1(9Z)/20:5(5Z,8Z,11Z,14Z,17Z)/0:0); DG(14:1(9Z)/22:0/0:0); DG(14:1(9Z)/22:1(13Z)/0:0); DG(14:1(9Z)/22:2(13Z,16Z)/0:0); DG(14:1(9Z)/22:4(7Z,10Z,13Z,16Z)/0:0); DG(14:1(9Z)/22:5(4Z,7Z,10Z,13Z,16Z)/0:0); DG(14:1(9Z)/22:5(7Z,10Z,13Z,16Z,19Z)/0:0); DG(14:1(9Z)/22:6(4Z,7Z,10Z,13Z,16Z,19Z)/0:0); DG(14:1(9Z)/24:0/0:0); DG(14:1(9Z)/24:1(15Z)/0:0); DG(15:0/14:0/0:0); DG(15:0/14:1(9Z)/0:0); DG(15:0/15:0/0:0); DG(15:0/16:0/0:0); DG(15:0/16:1(9Z)/0:0); DG(15:0/18:0/0:0); DG(15:0/18:1(11Z)/0:0); DG(15:0/18:1(9Z)/0:0); DG(15:0/18:2(9Z,12Z)/0:0); DG(15:0/18:3(6Z,9Z,12Z)/0:0); DG(15:0/18:3(9Z,12Z,15Z)/0:0); DG(15:0/18:4(6Z,9Z,12Z,15Z)/0:0); DG(15:0/20:0/0:0); DG(15:0/20:1(11Z)/0:0); DG(15:0/20:2(11Z,14Z)/0:0); DG(15:0/20:3(5Z,8Z,11Z)/0:0); DG(15:0/20:3(8Z,11Z,14Z)/0:0); DG(15:0/20:4(5Z,8Z,11Z,14Z)/0:0); DG(15:0/20:4(8Z,11Z,14Z,17Z)/0:0); DG(15:0/20:5(5Z,8Z,11Z,14Z,17Z)/0:0); DG(15:0/22:0/0:0); DG(15:0/22:1(13Z)/0:0); DG(15:0/22:2(13Z,16Z)/0:0); DG(15:0/22:4(7Z,10Z,13Z,16Z)/0:0); DG(15:0/22:5(4Z,7Z,10Z,13Z,16Z)/0:0); DG(15:0/22:5(7Z,10Z,13Z,16Z,19Z)/0:0); DG(15:0/22:6(4Z,7Z,10Z,13Z,16Z,19Z)/0:0); DG(15:0/24:0/0:0); DG(15:0/24:1(15Z)/0:0); DG(16:0/14:0/0:0); DG(16:0/14:1(9Z)/0:0); DG(16:0/15:0/0:0); DG(16:0/16:0/0:0); DG(16:0/16:1(9Z)/0:0); DG(16:0/18:0/0:0); DG(16:0/18:1(11Z)/0:0); DG(16:0/18:1(9Z)/0:0); DG(16:0/18:2(9Z,12Z)/0:0); DG(16:0/18:3(6Z,9Z,12Z)/0:0); DG(16:0/18:3(9Z,12Z,15Z)/0:0); DG(16:0/18:4(6Z,9Z,12Z,15Z)/0:0); DG(16:0/20:0/0:0); DG(16:0/20:1(11Z)/0:0); DG(16:0/20:2(11Z,14Z)/0:0); DG(16:0/20:3(5Z,8Z,11Z)/0:0); DG(16:0/20:3(8Z,11Z,14Z)/0:0); DG(16:0/20:4(5Z,8Z,11Z,14Z)/0:0); DG(16:0/20:4(8Z,11Z,14Z,17Z)/0:0); DG(16:0/20:5(5Z,8Z,11Z,14Z,17Z)/0:0); DG(16:0/22:0/0:0); DG(16:0/22:1(13Z)/0:0); DG(16:0/22:2(13Z,16Z)/0:0); DG(16:0/22:4(7Z,10Z,13Z,16Z)/0:0); DG(16:0/22:5(4Z,7Z,10Z,13Z,16Z)/0:0); DG(16:0/22:5(7Z,10Z,13Z,16Z,19Z)/0:0); DG(16:0/22:6(4Z,7Z,10Z,13Z,16Z,19Z)/0:0); DG(16:0/24:0/0:0); DG(16:0/24:1(15Z)/0:0); DG(16:1(9Z)/14:0/0:0); DG(16:1(9Z)/14:1(9Z)/0:0); DG(16:1(9Z)/15:0/0:0); DG(16:1(9Z)/16:0/0:0); DG(16:1(9Z)/16:1(9Z)/0:0); DG(16:1(9Z)/18:0/0:0); DG(16:1(9Z)/18:1(11Z)/0:0); DG(16:1(9Z)/18:1(9Z)/0:0); DG(16:1(9Z)/18:2(9Z,12Z)/0:0); DG(16:1(9Z)/18:3(6Z,9Z,12Z)/0:0); DG(16:1(9Z)/18:3(9Z,12Z,15Z)/0:0); DG(16:1(9Z)/18:4(6Z,9Z,12Z,15Z)/0:0); DG(16:1(9Z)/20:0/0:0); DG(16:1(9Z)/20:1(11Z)/0:0); DG(16:1(9Z)/20:2(11Z,14Z)/0:0); DG(16:1(9Z)/20:3(5Z,8Z,11Z)/0:0); DG(16:1(9Z)/20:3(8Z,11Z,14Z)/0:0); DG(16:1(9Z)/20:4(5Z,8Z,11Z,14Z)/0:0); DG(16:1(9Z)/20:4(8Z,11Z,14Z,17Z)/0:0); DG(16:1(9Z)/20:5(5Z,8Z,11Z,14Z,17Z)/0:0); DG(16:1(9Z)/22:0/0:0); DG(16:1(9Z)/22:1(13Z)/0:0); DG(16:1(9Z)/22:2(13Z,16Z)/0:0); DG(16:1(9Z)/22:4(7Z,10Z,13Z,16Z)/0:0); DG(16:1(9Z)/22:5(4Z,7Z,10Z,13Z,16Z)/0:0); DG(16:1(9Z)/22:5(7Z,10Z,13Z,16Z,19Z)/0:0); DG(16:1(9Z)/22:6(4Z,7Z,10Z,13Z,16Z,19Z)/0:0); DG(16:1(9Z)/24:0/0:0); DG(16:1(9Z)/24:1(15Z)/0:0); DG(18:0/14:0/0:0); DG(18:0/14:1(9Z)/0:0); DG(18:0/15:0/0:0); DG(18:0/16:0/0:0); DG(18:0/16:1(9Z)/0:0); DG(18:0/18:0/0:0); DG(18:0/18:1(11Z)/0:0); DG(18:0/18:1(9Z)/0:0); DG(18:0/18:2(9Z,12Z)/0:0); DG(18:0/18:3(6Z,9Z,12Z)/0:0); DG(18:0/18:3(9Z,12Z,15Z)/0:0); DG(18:0/18:4(6Z,9Z,12Z,15Z)/0:0); DG(18:0/20:0/0:0); DG(18:0/20:1(11Z)/0:0); DG(18:0/20:2(11Z,14Z)/0:0); DG(18:0/20:3(5Z,8Z,11Z)/0:0); DG(18:0/20:3(8Z,11Z,14Z)/0:0); DG(18:0/20:4(5Z,8Z,11Z,14Z)/0:0); DG(18:0/20:4(8Z,11Z,14Z,17Z)/0:0); DG(18:0/20:5(5Z,8Z,11Z,14Z,17Z)/0:0); DG(18:0/22:0/0:0); DG(18:0/22:1(13Z)/0:0); DG(18:0/22:2(13Z,16Z)/0:0); DG(18:0/22:4(7Z,10Z,13Z,16Z)/0:0); DG(18:0/22:5(4Z,7Z,10Z,13Z,16Z)/0:0); DG(18:0/22:5(7Z,10Z,13Z,16Z,19Z)/0:0); DG(18:0/22:6(4Z,7Z,10Z,13Z,16Z,19Z)/0:0); DG(18:0/24:0/0:0); DG(18:0/24:1(15Z)/0:0); DG(18:1(11Z)/14:0/0:0); DG(18:1(11Z)/14:1(9Z)/0:0); DG(18:1(11Z)/15:0/0:0); DG(18:1(11Z)/16:0/0:0); DG(18:1(11Z)/16:1(9Z)/0:0); DG(18:1(11Z)/18:0/0:0); DG(18:1(11Z)/18:1(11Z)/0:0); DG(18:1(11Z)/18:1(9Z)/0:0); DG(18:1(11Z)/18:2(9Z,12Z)/0:0); DG(18:1(11Z)/18:3(6Z,9Z,12Z)/0:0); DG(18:1(11Z)/18:3(9Z,12Z,15Z)/0:0); DG(18:1(11Z)/18:4(6Z,9Z,12Z,15Z)/0:0); DG(18:1(11Z)/20:0/0:0); DG(18:1(11Z)/20:1(11Z)/0:0); DG(18:1(11Z)/20:2(11Z,14Z)/0:0); DG(18:1(11Z)/20:3(5Z,8Z,11Z)/0:0); DG(18:1(11Z)/20:3(8Z,11Z,14Z)/0:0); DG(18:1(11Z)/20:4(5Z,8Z,11Z,14Z)/0:0); DG(18:1(11Z)/20:4(8Z,11Z,14Z,17Z)/0:0); DG(18:1(11Z)/20:5(5Z,8Z,11Z,14Z,17Z)/0:0); DG(18:1(11Z)/22:0/0:0); DG(18:1(11Z)/22:1(13Z)/0:0); DG(18:1(11Z)/22:2(13Z,16Z)/0:0); DG(18:1(11Z)/22:4(7Z,10Z,13Z,16Z)/0:0); DG(18:1(11Z)/22:5(4Z,7Z,10Z,13Z,16Z)/0:0); DG(18:1(11Z)/22:5(7Z,10Z,13Z,16Z,19Z)/0:0); DG(18:1(11Z)/22:6(4Z,7Z,10Z,13Z,16Z,19Z)/0:0); DG(18:1(11Z)/24:0/0:0); DG(18:1(11Z)/24:1(15Z)/0:0); DG(18:1(9Z)/14:0/0:0); DG(18:1(9Z)/14:1(9Z)/0:0); DG(18:1(9Z)/15:0/0:0); DG(18:1(9Z)/16:0/0:0); DG(18:1(9Z)/16:1(9Z)/0:0); DG(18:1(9Z)/18:0/0:0); DG(18:1(9Z)/18:1(11Z)/0:0); DG(18:1(9Z)/18:1(9Z)/0:0); DG(18:1(9Z)/18:2(9Z,12Z)/0:0); DG(18:1(9Z)/18:3(6Z,9Z,12Z)/0:0); DG(18:1(9Z)/18:3(9Z,12Z,15Z)/0:0); DG(18:1(9Z)/18:4(6Z,9Z,12Z,15Z)/0:0); DG(18:1(9Z)/20:0/0:0); DG(18:1(9Z)/20:1(11Z)/0:0); DG(18:1(9Z)/20:2(11Z,14Z)/0:0); DG(18:1(9Z)/20:3(5Z,8Z,11Z)/0:0); DG(18:1(9Z)/20:3(8Z,11Z,14Z)/0:0); DG(18:1(9Z)/20:4(5Z,8Z,11Z,14Z)/0:0); DG(18:1(9Z)/20:4(8Z,11Z,14Z,17Z)/0:0); DG(18:1(9Z)/20:5(5Z,8Z,11Z,14Z,17Z)/0:0); DG(18:1(9Z)/22:0/0:0); DG(18:1(9Z)/22:1(13Z)/0:0); DG(18:1(9Z)/22:2(13Z,16Z)/0:0); DG(18:1(9Z)/22:4(7Z,10Z,13Z,16Z)/0:0); DG(18:1(9Z)/22:5(4Z,7Z,10Z,13Z,16Z)/0:0); DG(18:1(9Z)/22:5(7Z,10Z,13Z,16Z,19Z)/0:0); DG(18:1(9Z)/22:6(4Z,7Z,10Z,13Z,16Z,19Z)/0:0); DG(18:1(9Z)/24:0/0:0); DG(18:1(9Z)/24:1(15Z)/0:0); DG(18:2(9Z,12Z)/14:0/0:0); DG(18:2(9Z,12Z)/14:1(9Z)/0:0); DG(18:2(9Z,12Z)/15:0/0:0); DG(18:2(9Z,12Z)/16:0/0:0); DG(18:2(9Z,12Z)/16:1(9Z)/0:0); DG(18:2(9Z,12Z)/18:0/0:0); DG(18:2(9Z,12Z)/18:1(11Z)/0:0); DG(18:2(9Z,12Z)/18:1(9Z)/0:0); DG(18:2(9Z,12Z)/18:2(9Z,12Z)/0:0); DG(18:2(9Z,12Z)/18:3(6Z,9Z,12Z)/0:0); DG(18:2(9Z,12Z)/18:3(9Z,12Z,15Z)/0:0); DG(18:2(9Z,12Z)/18:4(6Z,9Z,12Z,15Z)/0:0); DG(18:2(9Z,12Z)/20:0/0:0); DG(18:2(9Z,12Z)/20:1(11Z)/0:0); DG(18:2(9Z,12Z)/20:2(11Z,14Z)/0:0); DG(18:2(9Z,12Z)/20:3(5Z,8Z,11Z)/0:0); DG(18:2(9Z,12Z)/20:3(8Z,11Z,14Z)/0:0); DG(18:2(9Z,12Z)/20:4(5Z,8Z,11Z,14Z)/0:0); DG(18:2(9Z,12Z)/20:4(8Z,11Z,14Z,17Z)/0:0); DG(18:2(9Z,12Z)/20:5(5Z,8Z,11Z,14Z,17Z)/0:0); DG(18:2(9Z,12Z)/22:0/0:0); DG(18:2(9Z,12Z)/22:1(13Z)/0:0); DG(18:2(9Z,12Z)/22:2(13Z,16Z)/0:0); DG(18:2(9Z,12Z)/22:4(7Z,10Z,13Z,16Z)/0:0); DG(18:2(9Z,12Z)/22:5(4Z,7Z,10Z,13Z,16Z)/0:0); DG(18:2(9Z,12Z)/22:5(7Z,10Z,13Z,16Z,19Z)/0:0); DG(18:2(9Z,12Z)/22:6(4Z,7Z,10Z,13Z,16Z,19Z)/0:0); DG(18:2(9Z,12Z)/24:0/0:0); DG(18:2(9Z,12Z)/24:1(15Z)/0:0); DG(18:3(6Z,9Z,12Z)/14:0/0:0); DG(18:3(6Z,9Z,12Z)/14:1(9Z)/0:0); DG(18:3(6Z,9Z,12Z)/15:0/0:0); DG(18:3(6Z,9Z,12Z)/16:0/0:0); DG(18:3(6Z,9Z,12Z)/16:1(9Z)/0:0); DG(18:3(6Z,9Z,12Z)/18:0/0:0); DG(18:3(6Z,9Z,12Z)/18:1(11Z)/0:0); DG(18:3(6Z,9Z,12Z)/18:1(9Z)/0:0); DG(18:3(6Z,9Z,12Z)/18:2(9Z,12Z)/0:0); DG(18:3(6Z,9Z,12Z)/18:3(6Z,9Z,12Z)/0:0); DG(18:3(6Z,9Z,12Z)/18:3(9Z,12Z,15Z)/0:0); DG(18:3(6Z,9Z,12Z)/18:4(6Z,9Z,12Z,15Z)/0:0); DG(18:3(6Z,9Z,12Z)/20:0/0:0); DG(18:3(6Z,9Z,12Z)/20:1(11Z)/0:0); DG(18:3(6Z,9Z,12Z)/20:2(11Z,14Z)/0:0); DG(18:3(6Z,9Z,12Z)/20:3(5Z,8Z,11Z)/0:0); DG(18:3(6Z,9Z,12Z)/20:3(8Z,11Z,14Z)/0:0); DG(18:3(6Z,9Z,12Z)/20:4(5Z,8Z,11Z,14Z)/0:0); DG(18:3(6Z,9Z,12Z)/20:4(8Z,11Z,14Z,17Z)/0:0); DG(18:3(6Z,9Z,12Z)/20:5(5Z,8Z,11Z,14Z,17Z)/0:0); DG(18:3(6Z,9Z,12Z)/22:0/0:0); DG(18:3(6Z,9Z,12Z)/22:1(13Z)/0:0); DG(18:3(6Z,9Z,12Z)/22:2(13Z,16Z)/0:0); DG(18:3(6Z,9Z,12Z)/22:4(7Z,10Z,13Z,16Z)/0:0); DG(18:3(6Z,9Z,12Z)/22:5(4Z,7Z,10Z,13Z,16Z)/0:0); DG(18:3(6Z,9Z,12Z)/22:5(7Z,10Z,13Z,16Z,19Z)/0:0); DG(18:3(6Z,9Z,12Z)/22:6(4Z,7Z,10Z,13Z,16Z,19Z)/0:0); DG(18:3(6Z,9Z,12Z)/24:0/0:0); DG(18:3(6Z,9Z,12Z)/24:1(15Z)/0:0); DG(18:3(9Z,12Z,15Z)/14:0/0:0); DG(18:3(9Z,12Z,15Z)/14:1(9Z)/0:0); DG(18:3(9Z,12Z,15Z)/15:0/0:0); DG(18:3(9Z,12Z,15Z)/16:0/0:0); DG(18:3(9Z,12Z,15Z)/16:1(9Z)/0:0); DG(18:3(9Z,12Z,15Z)/18:0/0:0); DG(18:3(9Z,12Z,15Z)/18:1(11Z)/0:0); DG(18:3(9Z,12Z,15Z)/18:1(9Z)/0:0); DG(18:3(9Z,12Z,15Z)/18:2(9Z,12Z)/0:0); DG(18:3(9Z,12Z,15Z)/18:3(6Z,9Z,12Z)/0:0); DG(18:3(9Z,12Z,15Z)/18:3(9Z,12Z,15Z)/0:0); DG(18:3(9Z,12Z,15Z)/18:4(6Z,9Z,12Z,15Z)/0:0); DG(18:3(9Z,12Z,15Z)/20:0/0:0); DG(18:3(9Z,12Z,15Z)/20:1(11Z)/0:0); DG(18:3(9Z,12Z,15Z)/20:2(11Z,14Z)/0:0); DG(18:3(9Z,12Z,15Z)/20:3(5Z,8Z,11Z)/0:0); DG(18:3(9Z,12Z,15Z)/20:3(8Z,11Z,14Z)/0:0); DG(18:3(9Z,12Z,15Z)/20:4(5Z,8Z,11Z,14Z)/0:0); DG(18:3(9Z,12Z,15Z)/20:4(8Z,11Z,14Z,17Z)/0:0); DG(18:3(9Z,12Z,15Z)/20:5(5Z,8Z,11Z,14Z,17Z)/0:0); DG(18:3(9Z,12Z,15Z)/22:0/0:0); DG(18:3(9Z,12Z,15Z)/22:1(13Z)/0:0); DG(18:3(9Z,12Z,15Z)/22:2(13Z,16Z)/0:0); DG(18:3(9Z,12Z,15Z)/22:4(7Z,10Z,13Z,16Z)/0:0); DG(18:3(9Z,12Z,15Z)/22:5(4Z,7Z,10Z,13Z,16Z)/0:0); DG(18:3(9Z,12Z,15Z)/22:5(7Z,10Z,13Z,16Z,19Z)/0:0); DG(18:3(9Z,12Z,15Z)/22:6(4Z,7Z,10Z,13Z,16Z,19Z)/0:0); DG(18:3(9Z,12Z,15Z)/24:0/0:0); DG(18:3(9Z,12Z,15Z)/24:1(15Z)/0:0); DG(18:4(6Z,9Z,12Z,15Z)/14:0/0:0); DG(18:4(6Z,9Z,12Z,15Z)/14:1(9Z)/0:0); DG(18:4(6Z,9Z,12Z,15Z)/15:0/0:0); DG(18:4(6Z,9Z,12Z,15Z)/16:0/0:0); DG(18:4(6Z,9Z,12Z,15Z)/16:1(9Z)/0:0); DG(18:4(6Z,9Z,12Z,15Z)/18:0/0:0); DG(18:4(6Z,9Z,12Z,15Z)/18:1(11Z)/0:0); DG(18:4(6Z,9Z,12Z,15Z)/18:1(9Z)/0:0); DG(18:4(6Z,9Z,12Z,15Z)/18:2(9Z,12Z)/0:0); DG(18:4(6Z,9Z,12Z,15Z)/18:3(6Z,9Z,12Z)/0:0); DG(18:4(6Z,9Z,12Z,15Z)/18:3(9Z,12Z,15Z)/0:0); DG(18:4(6Z,9Z,12Z,15Z)/18:4(6Z,9Z,12Z,15Z)/0:0); DG(18:4(6Z,9Z,12Z,15Z)/20:0/0:0); DG(18:4(6Z,9Z,12Z,15Z)/20:1(11Z)/0:0); DG(18:4(6Z,9Z,12Z,15Z)/20:2(11Z,14Z)/0:0); DG(18:4(6Z,9Z,12Z,15Z)/20:3(5Z,8Z,11Z)/0:0); DG(18:4(6Z,9Z,12Z,15Z)/20:3(8Z,11Z,14Z)/0:0); DG(18:4(6Z,9Z,12Z,15Z)/20:4(5Z,8Z,11Z,14Z)/0:0); DG(18:4(6Z,9Z,12Z,15Z)/20:4(8Z,11Z,14Z,17Z)/0:0); DG(18:4(6Z,9Z,12Z,15Z)/20:5(5Z,8Z,11Z,14Z,17Z)/0:0); DG(18:4(6Z,9Z,12Z,15Z)/22:0/0:0); DG(18:4(6Z,9Z,12Z,15Z)/22:1(13Z)/0:0); DG(18:4(6Z,9Z,12Z,15Z)/22:2(13Z,16Z)/0:0); DG(18:4(6Z,9Z,12Z,15Z)/22:4(7Z,10Z,13Z,16Z)/0:0); DG(18:4(6Z,9Z,12Z,15Z)/22:5(4Z,7Z,10Z,13Z,16Z)/0:0); DG(18:4(6Z,9Z,12Z,15Z)/22:5(7Z,10Z,13Z,16Z,19Z)/0:0); DG(18:4(6Z,9Z,12Z,15Z)/22:6(4Z,7Z,10Z,13Z,16Z,19Z)/0:0); DG(18:4(6Z,9Z,12Z,15Z)/24:0/0:0); DG(18:4(6Z,9Z,12Z,15Z)/24:1(15Z)/0:0); DG(20:0/14:0/0:0); DG(20:0/14:1(9Z)/0:0); DG(20:0/15:0/0:0); DG(20:0/16:0/0:0); DG(20:0/16:1(9Z)/0:0); DG(20:0/18:0/0:0); DG(20:0/18:1(11Z)/0:0); DG(20:0/18:1(9Z)/0:0); DG(20:0/18:2(9Z,12Z)/0:0); DG(20:0/18:3(6Z,9Z,12Z)/0:0); DG(20:0/18:3(9Z,12Z,15Z)/0:0); DG(20:0/18:4(6Z,9Z,12Z,15Z)/0:0); DG(20:0/20:0/0:0); DG(20:0/20:1(11Z)/0:0); DG(20:0/20:2(11Z,14Z)/0:0); DG(20:0/20:3(5Z,8Z,11Z)/0:0); DG(20:0/20:3(8Z,11Z,14Z)/0:0); DG(20:0/20:4(5Z,8Z,11Z,14Z)/0:0); DG(20:0/20:4(8Z,11Z,14Z,17Z)/0:0); DG(20:0/20:5(5Z,8Z,11Z,14Z,17Z)/0:0); DG(20:0/22:0/0:0); DG(20:0/22:1(13Z)/0:0); DG(20:0/22:2(13Z,16Z)/0:0); DG(20:0/22:4(7Z,10Z,13Z,16Z)/0:0); DG(20:0/22:5(4Z,7Z,10Z,13Z,16Z)/0:0); DG(20:0/22:5(7Z,10Z,13Z,16Z,19Z)/0:0); DG(20:0/22:6(4Z,7Z,10Z,13Z,16Z,19Z)/0:0); DG(20:0/24:0/0:0); DG(20:0/24:1(15Z)/0:0); DG(20:1(11Z)/14:0/0:0); DG(20:1(11Z)/14:1(9Z)/0:0); DG(20:1(11Z)/15:0/0:0); DG(20:1(11Z)/16:0/0:0); DG(20:1(11Z)/16:1(9Z)/0:0); DG(20:1(11Z)/18:0/0:0); DG(20:1(11Z)/18:1(11Z)/0:0); DG(20:1(11Z)/18:1(9Z)/0:0); DG(20:1(11Z)/18:2(9Z,12Z)/0:0); DG(20:1(11Z)/18:3(6Z,9Z,12Z)/0:0); DG(20:1(11Z)/18:3(9Z,12Z,15Z)/0:0); DG(20:1(11Z)/18:4(6Z,9Z,12Z,15Z)/0:0); DG(20:1(11Z)/20:0/0:0); DG(20:1(11Z)/20:1(11Z)/0:0); DG(20:1(11Z)/20:2(11Z,14Z)/0:0); DG(20:1(11Z)/20:3(5Z,8Z,11Z)/0:0); DG(20:1(11Z)/20:3(8Z,11Z,14Z)/0:0); DG(20:1(11Z)/20:4(5Z,8Z,11Z,14Z)/0:0); DG(20:1(11Z)/20:4(8Z,11Z,14Z,17Z)/0:0); DG(20:1(11Z)/20:5(5Z,8Z,11Z,14Z,17Z)/0:0); DG(20:1(11Z)/22:0/0:0); DG(20:1(11Z)/22:1(13Z)/0:0); DG(20:1(11Z)/22:2(13Z,16Z)/0:0); DG(20:1(11Z)/22:4(7Z,10Z,13Z,16Z)/0:0); DG(20:1(11Z)/22:5(4Z,7Z,10Z,13Z,16Z)/0:0); DG(20:1(11Z)/22:5(7Z,10Z,13Z,16Z,19Z)/0:0); DG(20:1(11Z)/22:6(4Z,7Z,10Z,13Z,16Z,19Z)/0:0); DG(20:1(11Z)/24:0/0:0); DG(20:1(11Z)/24:1(15Z)/0:0); DG(20:2(11Z,14Z)/14:0/0:0); DG(20:2(11Z,14Z)/14:1(9Z)/0:0); DG(20:2(11Z,14Z)/15:0/0:0); DG(20:2(11Z,14Z)/16:0/0:0); DG(20:2(11Z,14Z)/16:1(9Z)/0:0); DG(20:2(11Z,14Z)/18:0/0:0); DG(20:2(11Z,14Z)/18:1(11Z)/0:0); DG(20:2(11Z,14Z)/18:1(9Z)/0:0); DG(20:2(11Z,14Z)/18:2(9Z,12Z)/0:0); DG(20:2(11Z,14Z)/18:3(6Z,9Z,12Z)/0:0); DG(20:2(11Z,14Z)/18:3(9Z,12Z,15Z)/0:0); DG(20:2(11Z,14Z)/18:4(6Z,9Z,12Z,15Z)/0:0); DG(20:2(11Z,14Z)/20:0/0:0); DG(20:2(11Z,14Z)/20:1(11Z)/0:0); DG(20:2(11Z,14Z)/20:2(11Z,14Z)/0:0); DG(20:2(11Z,14Z)/20:3(5Z,8Z,11Z)/0:0); DG(20:2(11Z,14Z)/20:3(8Z,11Z,14Z)/0:0); DG(20:2(11Z,14Z)/20:4(5Z,8Z,11Z,14Z)/0:0); DG(20:2(11Z,14Z)/20:4(8Z,11Z,14Z,17Z)/0:0); DG(20:2(11Z,14Z)/20:5(5Z,8Z,11Z,14Z,17Z)/0:0); DG(20:2(11Z,14Z)/22:0/0:0); DG(20:2(11Z,14Z)/22:1(13Z)/0:0); DG(20:2(11Z,14Z)/22:2(13Z,16Z)/0:0); DG(20:2(11Z,14Z)/22:4(7Z,10Z,13Z,16Z)/0:0); DG(20:2(11Z,14Z)/22:5(4Z,7Z,10Z,13Z,16Z)/0:0); DG(20:2(11Z,14Z)/22:5(7Z,10Z,13Z,16Z,19Z)/0:0); DG(20:2(11Z,14Z)/22:6(4Z,7Z,10Z,13Z,16Z,19Z)/0:0); DG(20:2(11Z,14Z)/24:0/0:0); DG(20:2(11Z,14Z)/24:1(15Z)/0:0); DG(20:3(5Z,8Z,11Z)/14:0/0:0); DG(20:3(5Z,8Z,11Z)/14:1(9Z)/0:0); DG(20:3(5Z,8Z,11Z)/15:0/0:0); DG(20:3(5Z,8Z,11Z)/16:0/0:0); DG(20:3(5Z,8Z,11Z)/16:1(9Z)/0:0); DG(20:3(5Z,8Z,11Z)/18:0/0:0); DG(20:3(5Z,8Z,11Z)/18:1(11Z)/0:0); DG(20:3(5Z,8Z,11Z)/18:1(9Z)/0:0); DG(20:3(5Z,8Z,11Z)/18:2(9Z,12Z)/0:0); DG(20:3(5Z,8Z,11Z)/18:3(6Z,9Z,12Z)/0:0); DG(20:3(5Z,8Z,11Z)/18:3(9Z,12Z,15Z)/0:0); DG(20:3(5Z,8Z,11Z)/18:4(6Z,9Z,12Z,15Z)/0:0); DG(20:3(5Z,8Z,11Z)/20:0/0:0); DG(20:3(5Z,8Z,11Z)/20:1(11Z)/0:0); DG(20:3(5Z,8Z,11Z)/20:2(11Z,14Z)/0:0); DG(20:3(5Z,8Z,11Z)/20:3(5Z,8Z,11Z)/0:0); DG(20:3(5Z,8Z,11Z)/20:3(8Z,11Z,14Z)/0:0); DG(20:3(5Z,8Z,11Z)/20:4(5Z,8Z,11Z,14Z)/0:0); DG(20:3(5Z,8Z,11Z)/20:4(8Z,11Z,14Z,17Z)/0:0); DG(20:3(5Z,8Z,11Z)/20:5(5Z,8Z,11Z,14Z,17Z)/0:0); DG(20:3(5Z,8Z,11Z)/22:0/0:0); DG(20:3(5Z,8Z,11Z)/22:1(13Z)/0:0); DG(20:3(5Z,8Z,11Z)/22:2(13Z,16Z)/0:0); DG(20:3(5Z,8Z,11Z)/22:4(7Z,10Z,13Z,16Z)/0:0); DG(20:3(5Z,8Z,11Z)/22:5(4Z,7Z,10Z,13Z,16Z)/0:0); DG(20:3(5Z,8Z,11Z)/22:5(7Z,10Z,13Z,16Z,19Z)/0:0); DG(20:3(5Z,8Z,11Z)/22:6(4Z,7Z,10Z,13Z,16Z,19Z)/0:0); DG(20:3(5Z,8Z,11Z)/24:0/0:0); DG(20:3(5Z,8Z,11Z)/24:1(15Z)/0:0); DG(20:3(8Z,11Z,14Z)/14:0/0:0); DG(20:3(8Z,11Z,14Z)/14:1(9Z)/0:0); DG(20:3(8Z,11Z,14Z)/15:0/0:0); DG(20:3(8Z,11Z,14Z)/16:0/0:0); DG(20:3(8Z,11Z,14Z)/16:1(9Z)/0:0); DG(20:3(8Z,11Z,14Z)/18:0/0:0); DG(20:3(8Z,11Z,14Z)/18:1(11Z)/0:0); DG(20:3(8Z,11Z,14Z)/18:1(9Z)/0:0); DG(20:3(8Z,11Z,14Z)/18:2(9Z,12Z)/0:0); DG(20:3(8Z,11Z,14Z)/18:3(6Z,9Z,12Z)/0:0); DG(20:3(8Z,11Z,14Z)/18:3(9Z,12Z,15Z)/0:0); DG(20:3(8Z,11Z,14Z)/18:4(6Z,9Z,12Z,15Z)/0:0); DG(20:3(8Z,11Z,14Z)/20:0/0:0); DG(20:3(8Z,11Z,14Z)/20:1(11Z)/0:0); DG(20:3(8Z,11Z,14Z)/20:2(11Z,14Z)/0:0); DG(20:3(8Z,11Z,14Z)/20:3(5Z,8Z,11Z)/0:0); DG(20:3(8Z,11Z,14Z)/20:3(8Z,11Z,14Z)/0:0); DG(20:3(8Z,11Z,14Z)/20:4(5Z,8Z,11Z,14Z)/0:0); DG(20:3(8Z,11Z,14Z)/20:4(8Z,11Z,14Z,17Z)/0:0); DG(20:3(8Z,11Z,14Z)/20:5(5Z,8Z,11Z,14Z,17Z)/0:0); DG(20:3(8Z,11Z,14Z)/22:0/0:0); DG(20:3(8Z,11Z,14Z)/22:1(13Z)/0:0); DG(20:3(8Z,11Z,14Z)/22:2(13Z,16Z)/0:0); DG(20:3(8Z,11Z,14Z)/22:4(7Z,10Z,13Z,16Z)/0:0); DG(20:3(8Z,11Z,14Z)/22:5(4Z,7Z,10Z,13Z,16Z)/0:0); DG(20:3(8Z,11Z,14Z)/22:5(7Z,10Z,13Z,16Z,19Z)/0:0); DG(20:3(8Z,11Z,14Z)/22:6(4Z,7Z,10Z,13Z,16Z,19Z)/0:0); DG(20:3(8Z,11Z,14Z)/24:0/0:0); DG(20:3(8Z,11Z,14Z)/24:1(15Z)/0:0); DG(20:4(5Z,8Z,11Z,14Z)/14:0/0:0); DG(20:4(5Z,8Z,11Z,14Z)/14:1(9Z)/0:0); DG(20:4(5Z,8Z,11Z,14Z)/15:0/0:0); DG(20:4(5Z,8Z,11Z,14Z)/16:0/0:0); DG(20:4(5Z,8Z,11Z,14Z)/16:1(9Z)/0:0); DG(20:4(5Z,8Z,11Z,14Z)/18:0/0:0); DG(20:4(5Z,8Z,11Z,14Z)/18:1(11Z)/0:0); DG(20:4(5Z,8Z,11Z,14Z)/18:1(9Z)/0:0); DG(20:4(5Z,8Z,11Z,14Z)/18:2(9Z,12Z)/0:0); DG(20:4(5Z,8Z,11Z,14Z)/18:3(6Z,9Z,12Z)/0:0); DG(20:4(5Z,8Z,11Z,14Z)/18:3(9Z,12Z,15Z)/0:0); DG(20:4(5Z,8Z,11Z,14Z)/18:4(6Z,9Z,12Z,15Z)/0:0); DG(20:4(5Z,8Z,11Z,14Z)/20:0/0:0); DG(20:4(5Z,8Z,11Z,14Z)/20:1(11Z)/0:0); DG(20:4(5Z,8Z,11Z,14Z)/20:2(11Z,14Z)/0:0); DG(20:4(5Z,8Z,11Z,14Z)/20:3(5Z,8Z,11Z)/0:0); DG(20:4(5Z,8Z,11Z,14Z)/20:3(8Z,11Z,14Z)/0:0); DG(20:4(5Z,8Z,11Z,14Z)/20:4(5Z,8Z,11Z,14Z)/0:0); DG(20:4(5Z,8Z,11Z,14Z)/20:4(8Z,11Z,14Z,17Z)/0:0); DG(20:4(5Z,8Z,11Z,14Z)/20:5(5Z,8Z,11Z,14Z,17Z)/0:0); DG(20:4(5Z,8Z,11Z,14Z)/22:0/0:0); DG(20:4(5Z,8Z,11Z,14Z)/22:1(13Z)/0:0); DG(20:4(5Z,8Z,11Z,14Z)/22:2(13Z,16Z)/0:0); DG(20:4(5Z,8Z,11Z,14Z)/22:4(7Z,10Z,13Z,16Z)/0:0); DG(20:4(5Z,8Z,11Z,14Z)/22:5(4Z,7Z,10Z,13Z,16Z)/0:0); DG(20:4(5Z,8Z,11Z,14Z)/22:5(7Z,10Z,13Z,16Z,19Z)/0:0); DG(20:4(5Z,8Z,11Z,14Z)/22:6(4Z,7Z,10Z,13Z,16Z,19Z)/0:0); DG(20:4(5Z,8Z,11Z,14Z)/24:0/0:0); DG(20:4(5Z,8Z,11Z,14Z)/24:1(15Z)/0:0); DG(20:4(8Z,11Z,14Z,17Z)/14:0/0:0); DG(20:4(8Z,11Z,14Z,17Z)/14:1(9Z)/0:0); DG(20:4(8Z,11Z,14Z,17Z)/15:0/0:0); DG(20:4(8Z,11Z,14Z,17Z)/16:0/0:0); DG(20:4(8Z,11Z,14Z,17Z)/16:1(9Z)/0:0); DG(20:4(8Z,11Z,14Z,17Z)/18:0/0:0); DG(20:4(8Z,11Z,14Z,17Z)/18:1(11Z)/0:0); DG(20:4(8Z,11Z,14Z,17Z)/18:1(9Z)/0:0); DG(20:4(8Z,11Z,14Z,17Z)/18:2(9Z,12Z)/0:0); DG(20:4(8Z,11Z,14Z,17Z)/18:3(6Z,9Z,12Z)/0:0); DG(20:4(8Z,11Z,14Z,17Z)/18:3(9Z,12Z,15Z)/0:0); DG(20:4(8Z,11Z,14Z,17Z)/18:4(6Z,9Z,12Z,15Z)/0:0); DG(20:4(8Z,11Z,14Z,17Z)/20:0/0:0); DG(20:4(8Z,11Z,14Z,17Z)/20:1(11Z)/0:0); DG(20:4(8Z,11Z,14Z,17Z)/20:2(11Z,14Z)/0:0); DG(20:4(8Z,11Z,14Z,17Z)/20:3(5Z,8Z,11Z)/0:0); DG(20:4(8Z,11Z,14Z,17Z)/20:3(8Z,11Z,14Z)/0:0); DG(20:4(8Z,11Z,14Z,17Z)/20:4(5Z,8Z,11Z,14Z)/0:0); DG(20:4(8Z,11Z,14Z,17Z)/20:4(8Z,11Z,14Z,17Z)/0:0); DG(20:4(8Z,11Z,14Z,17Z)/20:5(5Z,8Z,11Z,14Z,17Z)/0:0); DG(20:4(8Z,11Z,14Z,17Z)/22:0/0:0); DG(20:4(8Z,11Z,14Z,17Z)/22:1(13Z)/0:0); DG(20:4(8Z,11Z,14Z,17Z)/22:2(13Z,16Z)/0:0); DG(20:4(8Z,11Z,14Z,17Z)/22:4(7Z,10Z,13Z,16Z)/0:0); DG(20:4(8Z,11Z,14Z,17Z)/22:5(4Z,7Z,10Z,13Z,16Z)/0:0); DG(20:4(8Z,11Z,14Z,17Z)/22:5(7Z,10Z,13Z,16Z,19Z)/0:0); DG(20:4(8Z,11Z,14Z,17Z)/22:6(4Z,7Z,10Z,13Z,16Z,19Z)/0:0); DG(20:4(8Z,11Z,14Z,17Z)/24:0/0:0); DG(20:4(8Z,11Z,14Z,17Z)/24:1(15Z)/0:0); DG(20:5(5Z,8Z,11Z,14Z,17Z)/14:0/0:0); DG(20:5(5Z,8Z,11Z,14Z,17Z)/14:1(9Z)/0:0); DG(20:5(5Z,8Z,11Z,14Z,17Z)/15:0/0:0); DG(20:5(5Z,8Z,11Z,14Z,17Z)/16:0/0:0); DG(20:5(5Z,8Z,11Z,14Z,17Z)/16:1(9Z)/0:0); DG(20:5(5Z,8Z,11Z,14Z,17Z)/18:0/0:0); DG(20:5(5Z,8Z,11Z,14Z,17Z)/18:1(11Z)/0:0); DG(20:5(5Z,8Z,11Z,14Z,17Z)/18:1(9Z)/0:0); DG(20:5(5Z,8Z,11Z,14Z,17Z)/18:2(9Z,12Z)/0:0); DG(20:5(5Z,8Z,11Z,14Z,17Z)/18:3(6Z,9Z,12Z)/0:0); DG(20:5(5Z,8Z,11Z,14Z,17Z)/18:3(9Z,12Z,15Z)/0:0); DG(20:5(5Z,8Z,11Z,14Z,17Z)/18:4(6Z,9Z,12Z,15Z)/0:0); DG(20:5(5Z,8Z,11Z,14Z,17Z)/20:0/0:0); DG(20:5(5Z,8Z,11Z,14Z,17Z)/20:1(11Z)/0:0); DG(20:5(5Z,8Z,11Z,14Z,17Z)/20:2(11Z,14Z)/0:0); DG(20:5(5Z,8Z,11Z,14Z,17Z)/20:3(5Z,8Z,11Z)/0:0); DG(20:5(5Z,8Z,11Z,14Z,17Z)/20:3(8Z,11Z,14Z)/0:0); DG(20:5(5Z,8Z,11Z,14Z,17Z)/20:4(5Z,8Z,11Z,14Z)/0:0); DG(20:5(5Z,8Z,11Z,14Z,17Z)/20:4(8Z,11Z,14Z,17Z)/0:0); DG(20:5(5Z,8Z,11Z,14Z,17Z)/20:5(5Z,8Z,11Z,14Z,17Z)/0:0); DG(20:5(5Z,8Z,11Z,14Z,17Z)/22:0/0:0); DG(20:5(5Z,8Z,11Z,14Z,17Z)/22:1(13Z)/0:0); DG(20:5(5Z,8Z,11Z,14Z,17Z)/22:2(13Z,16Z)/0:0); DG(20:5(5Z,8Z,11Z,14Z,17Z)/22:4(7Z,10Z,13Z,16Z)/0:0); DG(20:5(5Z,8Z,11Z,14Z,17Z)/22:5(4Z,7Z,10Z,13Z,16Z)/0:0); DG(20:5(5Z,8Z,11Z,14Z,17Z)/22:5(7Z,10Z,13Z,16Z,19Z)/0:0); DG(20:5(5Z,8Z,11Z,14Z,17Z)/22:6(4Z,7Z,10Z,13Z,16Z,19Z)/0:0); DG(20:5(5Z,8Z,11Z,14Z,17Z)/24:0/0:0); DG(20:5(5Z,8Z,11Z,14Z,17Z)/24:1(15Z)/0:0); DG(22:0/14:0/0:0); DG(22:0/14:1(9Z)/0:0); DG(22:0/15:0/0:0); DG(22:0/16:0/0:0); DG(22:0/16:1(9Z)/0:0); DG(22:0/18:0/0:0); DG(22:0/18:1(11Z)/0:0); DG(22:0/18:1(9Z)/0:0); DG(22:0/18:2(9Z,12Z)/0:0); DG(22:0/18:3(6Z,9Z,12Z)/0:0); DG(22:0/18:3(9Z,12Z,15Z)/0:0); DG(22:0/18:4(6Z,9Z,12Z,15Z)/0:0); DG(22:0/20:0/0:0); DG(22:0/20:1(11Z)/0:0); DG(22:0/20:2(11Z,14Z)/0:0); DG(22:0/20:3(5Z,8Z,11Z)/0:0); DG(22:0/20:3(8Z,11Z,14Z)/0:0); DG(22:0/20:4(5Z,8Z,11Z,14Z)/0:0); DG(22:0/20:4(8Z,11Z,14Z,17Z)/0:0); DG(22:0/20:5(5Z,8Z,11Z,14Z,17Z)/0:0)

Protein: Ras association domain-containing protein 1 (gene RASSF1, UniProt Q9NS23, HMDBP02248, locus 3p21.3) (part 1 of 2)